SRR9219907.asm1 (Gibbons-Lab/2021_microbiome_course_data): Anaplerotic Reactions
Organism: an organism or community that the file does not name
8 reactions and 11 genes.
The model file names no subsystems; reactions are grouped by the subsystem or pathway that their identifiers have in BiGG, VMH, KEGG or MetaCyc, so a group may be only a fragment of its pathway.

reaction | equation | compartment | EC | gene rule | PMID
ICL: Isocitrate lyase | Isocitrate => Glyoxylate + Succinate | cytosol | 4.1.3.1 | k141_669_5 | -
MALS: Malate synthase | Acetyl-CoA + Glyoxylate + H2O => CoA + H+ + L-Malate | cytosol | 2.3.3.9 | k141_669_4 or k141_736_96 | -
ME1: Malic enzyme (NAD) | L-Malate + NAD+ => CO2 + NADH + Pyruvate | cytosol | 1.1.1.38, 1.1.1.39 | k141_111_38 or k141_506_15 | -
ME2: Malic enzyme (NADP) | L-Malate + NADP+ => CO2 + NADPH + Pyruvate | cytosol | 1.1.1.40 | k141_111_38 or k141_506_15 | -
PPA: Inorganic diphosphatase | H2O + Diphosphate => H+ + 2 Phosphate | cytosol | 3.6.1.1 | k141_1042_3 or k141_1079_94 or k141_143_111 or k141_527_21 | -
PPA2: Inorganic triphosphatase | H2O + Inorganic triphosphate => H+ + Phosphate + Diphosphate | cytosol | 3.6.1.25 | k141_143_111 or k141_527_21 | -
PPC: Phosphoenolpyruvate carboxylase | CO2 + H2O + Phosphoenolpyruvate => H+ + Oxaloacetate + Phosphate | cytosol | 4.1.1.31 | k141_547_12 | -
PPCK: Phosphoenolpyruvate carboxykinase | ATP + Oxaloacetate => ADP + CO2 + Phosphoenolpyruvate | cytosol | 4.1.1.49 | k141_116_65 | -

Genes: k141_669_5, k141_669_4, k141_736_96, k141_111_38, k141_506_15, k141_1042_3, k141_1079_94, k141_143_111, k141_527_21, k141_547_12, k141_116_65